Pathway: Microbial metabolism in diverse environments - Acinetobacter sp. LoGeW2-3
KEGG pathway acig01120
Organism: Acinetobacter sp. LoGeW2-3 (Prokaryotes > Bacteria > other Gammaproteobacteria > Acinetobacter)
Genes are placed on KEGG's reference pathway by orthology. The organism may not use every step.
Only part of this genome's gene assignments is listed here.
Class: Pathway map

Trans-cinnamate degradation, trans-cinnamate => acetyl-CoA (module M00545, complete in this genome):
Step 1: trans-Cinnamate <=> cis-3-(3-Carboxyethenyl)-3,5-cyclohexadiene-1,2-diol. trans-Cinnamate + Oxygen + NADH + H+ <=> cis-3-(3-Carboxyethenyl)-3,5-cyclohexadiene-1,2-diol + NAD+ (R06783, EC 1.14.12.19). Catalysed by 3-phenylpropionate/trans-cinnamate dioxygenase ferredoxin component: BS636_03565.
Step 2: cis-3-(3-Carboxyethenyl)-3,5-cyclohexadiene-1,2-diol <=> trans-2,3-Dihydroxycinnamate. cis-3-(3-Carboxyethenyl)-3,5-cyclohexadiene-1,2-diol + NAD+ <=> trans-2,3-Dihydroxycinnamate + NADH + H+ (R06785, EC 1.3.1.87). Catalysed by 2,3-dihydroxy-2,3-dihydrophenylpropionate dehydrogenase: BS636_03560.
Step 3: From the substrate of step 1: trans-Cinnamate => trans-3-Hydroxycinnamate. Reaction R06781.
Step 4: trans-3-Hydroxycinnamate <=> trans-2,3-Dihydroxycinnamate. trans-3-Hydroxycinnamate + Oxygen + NADH + H+ <=> trans-2,3-Dihydroxycinnamate + H2O + NAD+ (R06787, EC 1.14.13.127). Catalysed by 3-(3-hydroxy-phenyl)propionate hydroxylase: mhpA (BS636_08950).
Step 5: trans-2,3-Dihydroxycinnamate <=> 2-Hydroxy-6-ketononatrienedioate. trans-2,3-Dihydroxycinnamate + Oxygen <=> 2-Hydroxy-6-ketononatrienedioate (R06788, EC 1.13.11.16). Catalysed by 2,3-dihydroxyphenylpropionate 1,2-dioxygenase: BS636_03555.
Step 6: 2-Hydroxy-6-ketononatrienedioate <=> 2-Hydroxy-2,4-pentadienoate. Reaction R06789.
Step 7: 2-Hydroxy-2,4-pentadienoate <=> 4-Hydroxy-2-oxopentanoate. 2-Hydroxy-2,4-pentadienoate + H2O <=> 4-Hydroxy-2-oxopentanoate (R02601, EC 4.2.1.80). Catalysed by 2-keto-4-pentenoate hydratase: BS636_03605, BS636_11010.
Step 8: 4-Hydroxy-2-oxopentanoate <=> Acetaldehyde. Acetaldehyde + Pyruvate <=> 4-Hydroxy-2-oxopentanoate (R00750, EC 4.1.3.39). Catalysed by 4-hydroxy 2-oxovalerate aldolase: dmpG (BS636_11020); 4-hydroxy-2-oxovalerate/4-hydroxy-2-oxohexanoate aldolase: dmpG (BS636_03595).
Step 9: Acetaldehyde <=> Acetyl-CoA. Acetaldehyde + CoA + NAD+ <=> Acetyl-CoA + NADH + H+ (R00228, EC 1.2.1.10). Catalysed by acetaldehyde dehydrogenase: BS636_11015.

Methylcitrate cycle (module M00982, complete in this genome):
Step 1: Oxaloacetate + Propanoyl-CoA <=> 2-Methylcitrate. 2-Methylcitrate + CoA <=> Propanoyl-CoA + Oxaloacetate + H2O (R00931, EC 2.3.3.5). Catalysed by 2-methylcitrate synthase: BS636_13765.
Step 2: 2-Methylcitrate <=> 2-Methyl-trans-aconitate. 2-Methylcitrate <=> 2-Methyl-trans-aconitate + H2O (R11263, EC 4.2.1.117). Catalysed by 2-methylcitrate dehydratase (2-methyl-trans-aconitate forming): acnD (BS636_08340).
Step 3: 2-Methyl-trans-aconitate <=> (Z)-But-2-ene-1,2,3-tricarboxylate (R11264, EC 5.3.3.-). Catalysed by 2-methylaconitate isomerase: prpF (BS636_01070).
Step 4: (Z)-But-2-ene-1,2,3-tricarboxylate <=> (2S,3R)-3-Hydroxybutane-1,2,3-tricarboxylate. Reaction R04425.
Step 5: (2S,3R)-3-Hydroxybutane-1,2,3-tricarboxylate <=> Succinate. (2S,3R)-3-Hydroxybutane-1,2,3-tricarboxylate <=> Pyruvate + Succinate (R00409, EC 4.1.3.30). Catalysed by isocitrate/methylisocitrate lyase: BS636_09395.
Step 6: Succinate <=> Fumarate. Quinone + Succinate <=> Hydroquinone + Fumarate (R02164, EC 1.3.5.1). Catalysed by succinate dehydrogenase iron-sulfur subunit: sdhB (BS636_00775); succinate dehydrogenase cytochrome b subunit: sdhC (BS636_00790); succinate dehydrogenase membrane anchor subunit: sdhD (BS636_00785).
Step 7: Fumarate <=> (S)-Malate. (S)-Malate <=> Fumarate + H2O (R01082, EC 4.2.1.2). Catalysed by fumarate hydratase, class I: BS636_03175; fumarate hydratase, class II: fumC (BS636_13330).
Step 8: (S)-Malate <=> Oxaloacetate. (S)-Malate + NAD+ <=> Oxaloacetate + NADH + H+ (R00342, EC 1.1.1.37). Catalysed by malate dehydrogenase: BS636_07740.

Pentose phosphate pathway, non-oxidative phase, fructose-6P => ribose-5P (module M00007, complete in this genome):
Step 1: D-Fructose 6-phosphate + D-Glyceraldehyde 3-phosphate <=> D-Erythrose 4-phosphate + D-Xylulose 5-phosphate (R01067, EC 2.2.1.1). Catalysed by transketolase: tkt (BS636_14490).
Step 2: D-Erythrose 4-phosphate + D-Fructose 6-phosphate <=> Sedoheptulose 7-phosphate + D-Glyceraldehyde 3-phosphate. Sedoheptulose 7-phosphate + D-Glyceraldehyde 3-phosphate <=> D-Erythrose 4-phosphate + D-Fructose 6-phosphate (R08575, EC 2.2.1.2). Catalysed by transaldolase: tal (BS636_11640).
Step 3: Sedoheptulose 7-phosphate + D-Glyceraldehyde 3-phosphate <=> D-Ribose 5-phosphate + D-Xylulose 5-phosphate (R01641, EC 2.2.1.1). Catalysed by transketolase: tkt.
Step 4: D-Xylulose 5-phosphate <=> D-Ribulose 5-phosphate. Reaction R01529.
Step 5: D-Ribulose 5-phosphate <=> D-Ribose 5-phosphate. D-Ribose 5-phosphate <=> D-Ribulose 5-phosphate (R01056, EC 5.3.1.6). Catalysed by ribose 5-phosphate isomerase A: BS636_13835.

Catechol ortho-cleavage, catechol => 3-oxoadipate (module M00568, complete in this genome):
Step 1: Catechol <=> cis,cis-Muconate. Catechol + Oxygen <=> cis,cis-Muconate (R00817, EC 1.13.11.1). Catalysed by catechol 1,2-dioxygenase: catA (BS636_11115), catA (BS636_11145).
Step 2: cis,cis-Muconate <=> (S)-5-Oxo-2,5-dihydrofuran-2-acetate. Reaction R06989.
Step 3: (S)-5-Oxo-2,5-dihydrofuran-2-acetate <=> 2-Oxo-2,3-dihydrofuran-5-acetate (R06990, EC 5.3.3.4). Catalysed by muconolactone D-isomerase: catC (BS636_11150).
Step 4: 2-Oxo-2,3-dihydrofuran-5-acetate <=> 3-Oxoadipate. Reaction R02991.

Assimilatory nitrate reduction, nitrate => ammonia (module M00531, partly present):
Step 1: Nitrate <=> Nitrite. Nitrite + Acceptor + H2O <=> Nitrate + Reduced acceptor (R00798, EC 1.7.99.-). Catalysed by assimilatory nitrate reductase catalytic subunit: BS636_12775.
Step 2: Nitrite <=> Ammonia. Ammonia + 3 NAD+ + 2 H2O <=> Nitrite + 3 NADH + 3 H+ (R00787, EC 1.7.1.4). Catalysed by nitrite reductase [NAD(P)H] large subunit: nirD (BS636_12770). Alternatively: Ammonia + 3 NADP+ + 2 H2O <=> Nitrite + 3 NADPH + 3 H+ (R00789, EC 1.7.1.4). Catalysed by nitrite reductase [NAD(P)H] large subunit: nirD.

Further reactions:
  Acetyl-CoA <=> Malonyl-CoA. ATP + Acetyl-CoA + HCO3- <=> ADP + Orthophosphate + Malonyl-CoA (R00742, EC 6.4.1.2). Catalysed by acetyl-CoA carboxylase, biotin carboxylase subunit: accC (BS636_13380); acetyl-CoA carboxylase biotin carboxyl carrier protein: accB (BS636_13375).
  3-Hydroxypropionyl-CoA <=> Propenoyl-CoA. 3-Hydroxypropionyl-CoA <=> Propenoyl-CoA + H2O (R03045, EC 4.2.1.17). Catalysed by enoyl-CoA hydratase: BS636_15750; 3-hydroxyacyl-CoA dehydrogenase / enoyl-CoA hydratase / 3-hydroxybutyryl-CoA epimerase: BS636_08215; 3-hydroxyacyl-CoA dehydrogenase / enoyl-CoA hydratase / 3-hydroxybutyryl-CoA epimerase / enoyl-CoA isomerase: BS636_04225.
  Crotonoyl-CoA <=> (S)-3-Hydroxybutanoyl-CoA. (S)-3-Hydroxybutanoyl-CoA <=> Crotonoyl-CoA + H2O (R03026, EC 4.2.1.17). Catalysed by enoyl-CoA hydratase: BS636_15750; 3-hydroxyacyl-CoA dehydrogenase / enoyl-CoA hydratase / 3-hydroxybutyryl-CoA epimerase: BS636_08215; 3-hydroxyacyl-CoA dehydrogenase / enoyl-CoA hydratase / 3-hydroxybutyryl-CoA epimerase / enoyl-CoA isomerase: BS636_04225.
  (S)-3-Hydroxybutanoyl-CoA <=> Acetoacetyl-CoA. (S)-3-Hydroxybutanoyl-CoA + NAD+ <=> Acetoacetyl-CoA + NADH + H+ (R01975, EC 1.1.1.35). Catalysed by 3-hydroxyacyl-CoA dehydrogenase / enoyl-CoA hydratase / 3-hydroxybutyryl-CoA epimerase: BS636_08215; 3-hydroxyacyl-CoA dehydrogenase / enoyl-CoA hydratase / 3-hydroxybutyryl-CoA epimerase / enoyl-CoA isomerase: BS636_04225.
  Acetoacetyl-CoA <=> Acetyl-CoA. 2 Acetyl-CoA <=> CoA + Acetoacetyl-CoA (R00238, EC 2.3.1.16). Catalysed by acetyl-CoA acyltransferase: BS636_04230.
  4-Hydroxy-2-oxohexanoic acid <=> Pyruvate + Propanal. Propanal + Pyruvate <=> 4-Hydroxy-2-oxohexanoic acid (R05298, EC 4.1.3.43). Catalysed by 4-hydroxy-2-oxovalerate/4-hydroxy-2-oxohexanoate aldolase: dmpG.
  2-Oxoglutarate <=> Isocitrate. Isocitrate + NADP+ <=> 2-Oxoglutarate + CO2 + NADPH + H+ (R00267, EC 1.1.1.42). Catalysed by isocitrate dehydrogenase: BS636_14955.
  Oxaloacetate + Acetyl-CoA <=> Citrate. Citrate + CoA <=> Acetyl-CoA + H2O + Oxaloacetate (R00351, EC 2.3.3.1, 2.3.3.5). Catalysed by citrate synthase: gltA (BS636_00795); 2-methylcitrate synthase: BS636_13765.
  Isocitrate <=> Oxalosuccinate. Isocitrate + NADP+ <=> Oxalosuccinate + NADPH + H+ (R01899, EC 1.1.1.42). Catalysed by isocitrate dehydrogenase: BS636_14955.
  Oxalosuccinate <=> 2-Oxoglutarate. Oxalosuccinate <=> 2-Oxoglutarate + CO2 (R00268, EC 1.1.1.42). Catalysed by isocitrate dehydrogenase: BS636_14955.
  3-Phospho-D-glycerate <=> 3-Phospho-D-glyceroyl phosphate. ATP + 3-Phospho-D-glycerate <=> ADP + 3-Phospho-D-glyceroyl phosphate (R01512, EC 2.7.2.3). Catalysed by phosphoglycerate kinase: pgk (BS636_14085).
  D-Glyceraldehyde 3-phosphate + Glycerone phosphate <=> D-Fructose 1,6-bisphosphate. D-Fructose 1,6-bisphosphate <=> Glycerone phosphate + D-Glyceraldehyde 3-phosphate (R01068, EC 4.1.2.13). Catalysed by fructose-bisphosphate aldolase, class II: BS636_14075.
  D-Erythrose 4-phosphate + Glycerone phosphate <=> Sedoheptulose 1,7-bisphosphate. Sedoheptulose 1,7-bisphosphate <=> Glycerone phosphate + D-Erythrose 4-phosphate (R01829, EC 4.1.2.13). Catalysed by fructose-bisphosphate aldolase, class II: BS636_14075.
  Glutarate <=> Glutaryl-CoA. Glutarate + Succinyl-CoA <=> Glutaryl-CoA + Succinate (R13035, EC 2.8.3.-). Catalysed by glutaryl-CoA transferase: BS636_15740.
  Glycine <=> L-Serine. 5,10-Methylenetetrahydrofolate + Glycine + H2O <=> Tetrahydrofolate + L-Serine (R00945, EC 2.1.2.1). Catalysed by glycine hydroxymethyltransferase: glyA (BS636_10420).
  5-Carboxy-2-pentenoyl-CoA <=> (3S)-3-Hydroxyadipyl-CoA. 5-Carboxy-2-pentenoyl-CoA + H2O <=> (3S)-3-Hydroxyadipyl-CoA (R06942, EC 4.2.1.17). Catalysed by enoyl-CoA hydratase: BS636_15750; 3-hydroxyacyl-CoA dehydrogenase / enoyl-CoA hydratase / 3-hydroxybutyryl-CoA epimerase: BS636_08215; 3-hydroxyacyl-CoA dehydrogenase / enoyl-CoA hydratase / 3-hydroxybutyryl-CoA epimerase / enoyl-CoA isomerase: BS636_04225.
  (3S)-3-Hydroxyadipyl-CoA <=> 3-Oxoadipyl-CoA. (3S)-3-Hydroxyadipyl-CoA + NAD+ <=> 3-Oxoadipyl-CoA + NADH + H+ (R06941, EC 1.1.1.35). Catalysed by 3-hydroxyacyl-CoA dehydrogenase / enoyl-CoA hydratase / 3-hydroxybutyryl-CoA epimerase: BS636_08215; 3-hydroxyacyl-CoA dehydrogenase / enoyl-CoA hydratase / 3-hydroxybutyryl-CoA epimerase / enoyl-CoA isomerase: BS636_04225.
  3-Oxoadipyl-CoA <=> Succinyl-CoA. Succinyl-CoA + Acetyl-CoA <=> CoA + 3-Oxoadipyl-CoA (R00829, EC 2.3.1.16, 2.3.1.174). Catalysed by acetyl-CoA acyltransferase: BS636_04230; 3-oxoadipyl-CoA thiolase: pcaF (BS636_01355), pcaF (BS636_11130), pcaF (BS636_15485), pcaF (BS636_16110).
  Acetate <=> Acetyl-CoA. ATP + Acetate + CoA <=> AMP + Diphosphate + Acetyl-CoA (R00235, EC 6.2.1.1). Catalysed by acetyl-CoA synthetase: acs (BS636_04525).
  (2R)-3-Sulfolactate <=> 3-Sulfopyruvate. (2R)-3-Sulfolactate + NAD+ <=> 3-Sulfopyruvate + NADH + H+ (R07136, EC 1.1.1.37). Catalysed by malate dehydrogenase: BS636_07740.
  4-Phospho-L-aspartate <=> L-Aspartate 4-semialdehyde. L-Aspartate 4-semialdehyde + Orthophosphate + NADP+ <=> 4-Phospho-L-aspartate + NADPH + H+ (R02291, EC 1.2.1.11). Catalysed by aspartate-semialdehyde dehydrogenase: asd (BS636_03430).
  L-Aspartate 4-semialdehyde <=> L-2,4-Diaminobutanoate. L-Glutamate + L-Aspartate 4-semialdehyde <=> 2-Oxoglutarate + L-2,4-Diaminobutanoate (R06977, EC 2.6.1.76). Catalysed by diaminobutyrate-2-oxoglutarate transaminase: BS636_15195.
  (S)-Malate <=> Pyruvate + CO2. (S)-Malate + NADP+ <=> Pyruvate + CO2 + NADPH + H+ (R00216, EC 1.1.1.40). Catalysed by malate dehydrogenase (oxaloacetate-decarboxylating)(NADP+): BS636_09500.
  3-(Methylthio)propanoyl-CoA <=> 3-(Methylthio)acryloyl-CoA. 3-(Methylthio)propanoyl-CoA + Acceptor <=> 3-(Methylthio)acryloyl-CoA + Reduced acceptor (R11130, EC 1.3.99.41). Catalysed by 3-(methylsulfanyl)propanoyl-CoA dehydrogenase: BS636_02425.
  Benzene <=> Phenol. Benzene + Oxygen + NADH + H+ <=> Phenol + NAD+ + H2O (R10042, EC 1.14.13.244). Catalysed by phenol/toluene 2-monooxygenase (NADH) P0/A0: BS636_11085.
  Phenol <=> Catechol. Phenol + Oxygen + NADH + H+ <=> Catechol + NAD+ + H2O (R10043, EC 1.14.13.244). Catalysed by phenol/toluene 2-monooxygenase (NADH) P0/A0: BS636_11085.
  Acetaldehyde <=> Acetate. Acetaldehyde + NADP+ + H2O <=> Acetate + NADPH + H+ (R00711, EC 1.2.1.-). Catalysed by aldehyde dehydrogenase: BS636_05945.
  Fumarate + Acetoacetate <=> 4-Fumarylacetoacetate. Acetoacetate + Fumarate <=> 4-Fumarylacetoacetate + H2O (R01364, EC 3.7.1.2). Catalysed by fumarylacetoacetase: fahA (BS636_01420).
  (S)-Malate <=> Glyoxylate. (S)-Malate + CoA <=> Acetyl-CoA + H2O + Glyoxylate (R00472, EC 2.3.3.9). Catalysed by malate synthase: BS636_11560.
  Pyruvate <=> Acetyl-CoA. Pyruvate + CoA + NAD+ <=> Acetyl-CoA + CO2 + NADH + H+ (R00209, EC 1.2.1.104). Catalysed by pyruvate dehydrogenase E1 component: aceE (BS636_04625); dihydrolipoyl dehydrogenase: lpdA (BS636_00760), BS636_02785.
  Pyruvate + Succinate semialdehyde <=> 2,4-Dihydroxyhept-2-enedioate. Succinate semialdehyde + Pyruvate <=> 2,4-Dihydroxyhept-2-enedioate (R01647, EC 4.1.2.52). Catalysed by 4-hydroxy-2-oxoheptanedioate aldolase: hpaI (BS636_14055).
  4-Methylcatechol <=> 3-Methyl-cis,cis-hexadienedioate. 4-Methylcatechol + Oxygen <=> 3-Methyl-cis,cis-hexadienedioate (R05299, EC 1.13.11.1). Catalysed by catechol 1,2-dioxygenase: catA.
  Oxaloacetate <=> Phosphoenolpyruvate. GTP + Oxaloacetate <=> GDP + Phosphoenolpyruvate + CO2 (R00431, EC 4.1.1.32). Catalysed by phosphoenolpyruvate carboxykinase (GTP): BS636_00640.
  Oxaloacetate <=> Phosphoenolpyruvate. ITP + Oxaloacetate <=> IDP + Phosphoenolpyruvate + CO2 (R00726, EC 4.1.1.32). Catalysed by phosphoenolpyruvate carboxykinase (GTP): BS636_00640.
  2-Oxoglutarate <=> Succinyl-CoA. 2-Oxoglutarate + CoA + NAD+ <=> Succinyl-CoA + CO2 + NADH + H+ (R08549, EC 1.2.1.105). Catalysed by 2-oxoglutarate dehydrogenase E1 component: BS636_00770; dihydrolipoyl dehydrogenase: lpdA, BS636_02785; 2-oxoglutarate dehydrogenase E2 component (dihydrolipoamide succinyltransferase): BS636_00765.
  L-Glutamate <=> L-Glutamyl-tRNA(Glu). tRNA(Glu) + L-Glutamate + ATP <=> L-Glutamyl-tRNA(Glu) + Diphosphate + AMP (R05578, EC 6.1.1.17). Catalysed by glutamyl-tRNA synthetase: BS636_06865.
  (S)-4-Amino-5-oxopentanoate <=> 5-Aminolevulinate. 5-Aminolevulinate <=> (S)-4-Amino-5-oxopentanoate (R02272, EC 5.4.3.8). Catalysed by glutamate-1-semialdehyde 2,1-aminomutase: hemL (BS636_14615).
  Uroporphyrinogen III <=> Precorrin 2. 2 S-Adenosyl-L-methionine + Uroporphyrinogen III <=> 2 S-Adenosyl-L-homocysteine + Precorrin 2 (R03194, EC 2.1.1.107). Catalysed by uroporphyrin-III C-methyltransferase / precorrin-2 dehydrogenase / sirohydrochlorin ferrochelatase: cobA (BS636_09075).
  Precorrin 2 <=> Sirohydrochlorin. Precorrin 2 + NAD+ <=> Sirohydrochlorin + NADH + H+ (R03947, EC 1.3.1.76). Catalysed by uroporphyrin-III C-methyltransferase / precorrin-2 dehydrogenase / sirohydrochlorin ferrochelatase: cobA.
  Isocitrate <=> Glyoxylate. Isocitrate <=> Succinate + Glyoxylate (R00479, EC 4.1.3.1). Catalysed by isocitrate/methylisocitrate lyase: BS636_09395.
  3-Phospho-D-glycerate <=> 3-Phosphonooxypyruvate. 3-Phospho-D-glycerate + NAD+ <=> 3-Phosphonooxypyruvate + NADH + H+ (R01513, EC 1.1.1.95). Catalysed by D-3-phosphoglycerate dehydrogenase / 2-oxoglutarate reductase: BS636_07125.
  Hydrogen sulfide + O-Acetyl-L-serine <=> Acetate + L-Cysteine. O-Acetyl-L-serine + Hydrogen sulfide <=> L-Cysteine + Acetate (R00897, EC 2.5.1.47). Catalysed by cysteine synthase: cysK (BS636_12560).
  L-Serine <=> 5,10-Methylenetetrahydromethanopterin. L-Serine + 5,6,7,8-Tetrahydromethanopterin <=> 5,10-Methylenetetrahydromethanopterin + Glycine + H2O (R09099, EC 2.1.2.1). Catalysed by glycine hydroxymethyltransferase: glyA.
  4-Maleylacetoacetate <=> 4-Fumarylacetoacetate (R03181, EC 5.2.1.2). Catalysed by maleylacetoacetate isomerase: maiA (BS636_01425).
  Maleylpyruvate <=> 3-Fumarylpyruvate (R03868, EC 5.2.1.4). Catalysed by maleylpyruvate isomerase: maiA (BS636_05970).
  3,4-Dihydroxybenzoate <=> 3-Carboxy-cis,cis-muconate. 3,4-Dihydroxybenzoate + Oxygen <=> 3-Carboxy-cis,cis-muconate (R01631, EC 1.13.11.3). Catalysed by protocatechuate 3,4-dioxygenase, alpha subunit: pcaG (BS636_01330); protocatechuate 3,4-dioxygenase, beta subunit: pcaH (BS636_01335).
  4-Hydroxybenzoate <=> 3,4-Dihydroxybenzoate. 4-Hydroxybenzoate + Oxygen + NADPH + H+ <=> 3,4-Dihydroxybenzoate + NADP+ + H2O (R01298, EC 1.14.13.2). Catalysed by p-hydroxybenzoate 3-monooxygenase: pobA (BS636_01375).
  S-(Hydroxymethyl)glutathione <=> S-Formylglutathione. S-(Hydroxymethyl)glutathione + NAD+ <=> S-Formylglutathione + NADH + H+ (R06983, EC 1.1.1.284). Catalysed by S-(hydroxymethyl)glutathione dehydrogenase / alcohol dehydrogenase: BS636_12470.
  S-Formylglutathione <=> Formate. S-Formylglutathione + H2O <=> Formate + Glutathione (R00527, EC 3.1.2.12). Catalysed by S-formylglutathione hydrolase: fghA (BS636_02120).
  Toluene <=> o-Cresol. Toluene + Oxygen + NADH + H+ <=> o-Cresol + NAD+ + H2O (R03560, EC 1.14.13.243). Catalysed by phenol/toluene 2-monooxygenase (NADH) P0/A0: BS636_11085.
  o-Cresol <=> 2,3-Dihydroxytoluene. o-Cresol + Oxygen + NADH + H+ <=> 2,3-Dihydroxytoluene + NAD+ + H2O (R03608, EC 1.14.13.243). Catalysed by phenol/toluene 2-monooxygenase (NADH) P0/A0: BS636_11085.
  L-Aspartate 4-semialdehyde <=> (2S,4S)-4-Hydroxy-2,3,4,5-tetrahydrodipicolinate. L-Aspartate 4-semialdehyde + Pyruvate <=> (2S,4S)-4-Hydroxy-2,3,4,5-tetrahydrodipicolinate + H2O (R10147, EC 4.3.3.7). Catalysed by 4-hydroxy-tetrahydrodipicolinate synthase: BS636_04950.
  3-Hydroxypimeloyl-CoA <=> 3-Oxopimeloyl-CoA. 3-Hydroxypimeloyl-CoA + NAD+ <=> 3-Oxopimeloyl-CoA + NADH + H+ (R05305, EC 1.1.1.35). Catalysed by 3-hydroxyacyl-CoA dehydrogenase / enoyl-CoA hydratase / 3-hydroxybutyryl-CoA epimerase: BS636_08215; 3-hydroxyacyl-CoA dehydrogenase / enoyl-CoA hydratase / 3-hydroxybutyryl-CoA epimerase / enoyl-CoA isomerase: BS636_04225.
  3-Oxopimeloyl-CoA <=> Glutaryl-CoA. 3-Oxopimeloyl-CoA + CoA <=> Glutaryl-CoA + Acetyl-CoA (R05586, EC 2.3.1.16). Catalysed by acetyl-CoA acyltransferase: BS636_04230.
  5-Hydroxyisourate <=> 5-Hydroxy-2-oxo-4-ureido-2,5-dihydro-1H-imidazole-5-carboxylate. 5-Hydroxyisourate + H2O <=> 5-Hydroxy-2-oxo-4-ureido-2,5-dihydro-1H-imidazole-5-carboxylate (R06601, EC 3.5.2.17). Catalysed by 5-hydroxyisourate hydrolase: uraH (BS636_04760), uraH (BS636_10730).
  Urea <=> HCO3- + Ammonia. Urea + 2 H2O <=> HCO3- + 2 Ammonia (R13420, EC 3.5.1.5). Catalysed by urease subunit alpha: ureC (BS636_12620); urease subunit gamma: ureA (BS636_12610).
  Ammonia <=> L-Glutamine. ATP + L-Glutamate + Ammonia <=> ADP + Orthophosphate + L-Glutamine (R00253, EC 6.3.1.2). Catalysed by glutamine synthetase: glnA (BS636_00175), glnT (BS636_15850).
  Acrylic acid <=> Acrylamide. Acrylic acid + Ammonia <=> Acrylamide + H2O (R05551, EC 3.5.1.4). Catalysed by amidase: BS636_10890.
  3-Oxoadipate <=> 3-Oxoadipyl-CoA. Succinyl-CoA + 3-Oxoadipate <=> Succinate + 3-Oxoadipyl-CoA (R02990, EC 2.8.3.6). Catalysed by 3-oxoadipate CoA-transferase, alpha subunit: BS636_11140.
  D-Glucose 1-phosphate <=> UDP-glucose. UTP + D-Glucose 1-phosphate <=> Diphosphate + UDP-glucose (R00289, EC 2.7.7.9). Catalysed by UTP--glucose-1-phosphate uridylyltransferase: galU (BS636_05820).
  UDP-glucose <=> UDP-glucuronate. UDP-glucose + H2O + 2 NAD+ <=> UDP-glucuronate + 2 NADH + 2 H+ (R00286, EC 1.1.1.22). Catalysed by UDPglucose 6-dehydrogenase: BS636_05825.
  O-Phospho-L-serine <=> L-Serine. O-Phospho-L-serine + H2O <=> L-Serine + Orthophosphate (R00582, EC 3.1.3.3). Catalysed by phosphoserine phosphatase: serB (BS636_04925).
  Ethanol <=> Acetaldehyde. Ethanol + NAD+ <=> Acetaldehyde + NADH + H+ (R00754, EC 1.1.1.1). Catalysed by S-(hydroxymethyl)glutathione dehydrogenase / alcohol dehydrogenase: BS636_12470.
  D-Fructose 1-phosphate <=> Glycerone phosphate. D-Fructose 1-phosphate <=> Glycerone phosphate + D-Glyceraldehyde (R02568, EC 4.1.2.13). Catalysed by fructose-bisphosphate aldolase, class II: BS636_14075.
  Butanal <=> Butanoyl-CoA. Butanal + CoA + NAD+ <=> Butanoyl-CoA + NADH + H+ (R01172, EC 1.2.1.10). Catalysed by acetaldehyde dehydrogenase: BS636_11015.
  Pyridoxamine <=> Pyridoxal. Pyridoxamine + H2O + Oxygen <=> Pyridoxal + Ammonia + Hydrogen peroxide (R01710, EC 1.4.3.5). Catalysed by pyridoxamine 5'-phosphate oxidase: pdxH (BS636_04585).
  Pyridoxine <=> Pyridoxal. Pyridoxine + Oxygen <=> Pyridoxal + Hydrogen peroxide (R01711, EC 1.4.3.5). Catalysed by pyridoxamine 5'-phosphate oxidase: pdxH.
  LL-2,6-Diaminoheptanedioate <=> meso-2,6-Diaminoheptanedioate (R02735, EC 5.1.1.7). Catalysed by diaminopimelate epimerase: BS636_09570.
  meso-2,6-Diaminoheptanedioate <=> L-Lysine. meso-2,6-Diaminoheptanedioate <=> L-Lysine + CO2 (R00451, EC 4.1.1.20). Catalysed by diaminopimelate decarboxylase: lysA (BS636_09565).
  2-Carboxy-2,5-dihydro-5-oxofuran-2-acetate <=> 3-Carboxy-cis,cis-muconate (R03307, EC 5.5.1.2). Catalysed by 3-carboxy-cis,cis-muconate cycloisomerase: pcaB (BS636_01350).
  2-Carboxy-2,5-dihydro-5-oxofuran-2-acetate <=> 2-Oxo-2,3-dihydrofuran-5-acetate. 2-Carboxy-2,5-dihydro-5-oxofuran-2-acetate <=> 2-Oxo-2,3-dihydrofuran-5-acetate + CO2 (R03470, EC 4.1.1.44). Catalysed by 4-carboxymuconolactone decarboxylase: BS636_00065.
  7-Methyl-3-oxo-6-octenoyl-CoA <=> 5-Methylhex-4-enoyl-CoA + Acetyl-CoA. 7-Methyl-3-oxo-6-octenoyl-CoA + CoA <=> 5-Methylhex-4-enoyl-CoA + Acetyl-CoA (R08091, EC 2.3.1.16). Catalysed by acetyl-CoA acyltransferase: BS636_04230.
  (2E)-5-Methylhexa-2,4-dienoyl-CoA <=> 3-Hydroxy-5-methylhex-4-enoyl-CoA. (2E)-5-Methylhexa-2,4-dienoyl-CoA + H2O <=> 3-Hydroxy-5-methylhex-4-enoyl-CoA (R08093, EC 4.2.1.17). Catalysed by enoyl-CoA hydratase: BS636_15750; 3-hydroxyacyl-CoA dehydrogenase / enoyl-CoA hydratase / 3-hydroxybutyryl-CoA epimerase: BS636_08215; 3-hydroxyacyl-CoA dehydrogenase / enoyl-CoA hydratase / 3-hydroxybutyryl-CoA epimerase / enoyl-CoA isomerase: BS636_04225.
  3-Hydroxy-5-methylhex-4-enoyl-CoA <=> 5-Methyl-3-oxo-4-hexenoyl-CoA. 3-Hydroxy-5-methylhex-4-enoyl-CoA + NAD+ <=> 5-Methyl-3-oxo-4-hexenoyl-CoA + NADH + H+ (R08094, EC 1.1.1.35). Catalysed by 3-hydroxyacyl-CoA dehydrogenase / enoyl-CoA hydratase / 3-hydroxybutyryl-CoA epimerase: BS636_08215; 3-hydroxyacyl-CoA dehydrogenase / enoyl-CoA hydratase / 3-hydroxybutyryl-CoA epimerase / enoyl-CoA isomerase: BS636_04225.
  5-Methyl-3-oxo-4-hexenoyl-CoA <=> 3-Methylcrotonyl-CoA. 5-Methyl-3-oxo-4-hexenoyl-CoA + CoA <=> 3-Methylcrotonyl-CoA + Acetyl-CoA (R08095, EC 2.3.1.16). Catalysed by acetyl-CoA acyltransferase: BS636_04230.
  O-Phospho-L-serine <=> 3-Phosphonooxypyruvate. O-Phospho-L-serine + 2-Oxoglutarate <=> 3-Phosphonooxypyruvate + L-Glutamate (R04173, EC 2.6.1.52). Catalysed by phosphoserine aminotransferase: BS636_09645.
  2,3,4,5-Tetrahydrodipicolinate <=> N-Succinyl-2-L-amino-6-oxoheptanedioate. Succinyl-CoA + 2,3,4,5-Tetrahydrodipicolinate + H2O <=> CoA + N-Succinyl-2-L-amino-6-oxoheptanedioate (R04365, EC 2.3.1.117). Catalysed by 2,3,4,5-tetrahydropyridine-2,6-dicarboxylate N-succinyltransferase: dapD (BS636_09900).
  N-Succinyl-LL-2,6-diaminoheptanedioate <=> N-Succinyl-2-L-amino-6-oxoheptanedioate. N-Succinyl-LL-2,6-diaminoheptanedioate + 2-Oxoglutarate <=> N-Succinyl-2-L-amino-6-oxoheptanedioate + L-Glutamate (R04475, EC 2.6.1.17). Catalysed by acetylornithine/N-succinyldiaminopimelate aminotransferase: BS636_15075; N-succinyldiaminopimelate aminotransferase: dapC (BS636_10780).
  trans-3-Chloro-2-propene-1-ol <=> trans-3-Chloroallyl aldehyde. trans-3-Chloro-2-propene-1-ol + NAD+ <=> trans-3-Chloroallyl aldehyde + NADH + H+ (R05233, EC 1.1.1.1). Catalysed by S-(hydroxymethyl)glutathione dehydrogenase / alcohol dehydrogenase: BS636_12470.
  cis-3-Chloro-2-propene-1-ol <=> cis-3-Chloroallyl aldehyde. cis-3-Chloro-2-propene-1-ol + NAD+ <=> cis-3-Chloroallyl aldehyde + NADH + H+ (R05234, EC 1.1.1.1). Catalysed by S-(hydroxymethyl)glutathione dehydrogenase / alcohol dehydrogenase: BS636_12470.
  Benzoylacetyl-CoA <=> Benzoyl-CoA. Benzoylacetyl-CoA + CoA <=> Benzoyl-CoA + Acetyl-CoA (R05506, EC 2.3.1.16). Catalysed by acetyl-CoA acyltransferase: BS636_04230.
  3-(2,3-Dihydroxyphenyl)propanoate <=> 2-Hydroxy-6-oxonona-2,4-diene-1,9-dioate. 3-(2,3-Dihydroxyphenyl)propanoate + Oxygen <=> 2-Hydroxy-6-oxonona-2,4-diene-1,9-dioate (R04376, EC 1.13.11.16). Catalysed by 2,3-dihydroxyphenylpropionate 1,2-dioxygenase: BS636_03555.
  3-(3-Hydroxyphenyl)propanoic acid <=> 3-(2,3-Dihydroxyphenyl)propanoate. 3-(3-Hydroxyphenyl)propanoic acid + Oxygen + NADH + H+ <=> 3-(2,3-Dihydroxyphenyl)propanoate + H2O + NAD+ (R06786, EC 1.14.13.127). Catalysed by 3-(3-hydroxy-phenyl)propionate hydroxylase: mhpA.
  Phenylpropanoate <=> cis-3-(Carboxy-ethyl)-3,5-cyclo-hexadiene-1,2-diol. Phenylpropanoate + Oxygen + NADH + H+ <=> cis-3-(Carboxy-ethyl)-3,5-cyclo-hexadiene-1,2-diol + NAD+ (R06782, EC 1.14.12.19). Catalysed by 3-phenylpropionate/trans-cinnamate dioxygenase ferredoxin component: BS636_03565.
  cis-3-(Carboxy-ethyl)-3,5-cyclo-hexadiene-1,2-diol <=> 3-(2,3-Dihydroxyphenyl)propanoate. cis-3-(Carboxy-ethyl)-3,5-cyclo-hexadiene-1,2-diol + NAD+ <=> 3-(2,3-Dihydroxyphenyl)propanoate + NADH + H+ (R06784, EC 1.3.1.87). Catalysed by 2,3-dihydroxy-2,3-dihydrophenylpropionate dehydrogenase: BS636_03560.
  4-Chlorocatechol <=> 3-Chloro-cis,cis-muconate. 4-Chlorocatechol + Oxygen <=> 3-Chloro-cis,cis-muconate (R04258, EC 1.13.11.1). Catalysed by catechol 1,2-dioxygenase: catA.
  Urea-1-carboxylate <=> CO2. Urea-1-carboxylate + H2O <=> 2 CO2 + 2 Ammonia (R00005, EC 3.5.1.54). Catalysed by allophanate hydrolase: atzF (BS636_12710).
  1-Hydroxymethylnaphthalene <=> 1-Naphthaldehyde. 1-Hydroxymethylnaphthalene + NAD+ <=> 1-Naphthaldehyde + NADH + H+ (R06917, EC 1.1.1.1). Catalysed by S-(hydroxymethyl)glutathione dehydrogenase / alcohol dehydrogenase: BS636_12470.
  (2-Naphthyl)methanol <=> 2-Naphthaldehyde. (2-Naphthyl)methanol + NAD+ <=> 2-Naphthaldehyde + NADH + H+ (R06927, EC 1.1.1.1). Catalysed by S-(hydroxymethyl)glutathione dehydrogenase / alcohol dehydrogenase: BS636_12470.
  2-Phenylacetamide <=> Phenylacetic acid. 2-Phenylacetamide + H2O <=> Phenylacetic acid + Ammonia (R02540, EC 3.5.1.4). Catalysed by amidase: BS636_10890.
  Benzamide <=> Benzoate. Benzamide + H2O <=> Benzoate + Ammonia (R05590, EC 3.5.1.4). Catalysed by amidase: BS636_10890.
  Citronellate <=> Citronellyl-CoA. Citronellate + CoA + ATP <=> Citronellyl-CoA + AMP + Diphosphate (R08088, EC 6.2.1.-). Catalysed by citronellyl-CoA synthetase: BS636_03630.
  3-Fluorocatechol <=> 2-Fluoro-cis,cis-muconate. 3-Fluorocatechol + Oxygen <=> 2-Fluoro-cis,cis-muconate (R08114, EC 1.13.11.1). Catalysed by catechol 1,2-dioxygenase: catA.
  4-Fluorocatechol <=> 3-Fluoro-cis,cis-muconate. 4-Fluorocatechol + Oxygen <=> 3-Fluoro-cis,cis-muconate (R08115, EC 1.13.11.1). Catalysed by catechol 1,2-dioxygenase: catA.
  Tetrachlorocatechol <=> Tetrachloro-cis,cis-muconate. Tetrachlorocatechol + Oxygen <=> Tetrachloro-cis,cis-muconate (R09134, EC 1.13.11.1). Catalysed by catechol 1,2-dioxygenase: catA.
  Methanesulfonic acid <=> Sulfite. Methanesulfonic acid + Reduced FMN + Oxygen <=> FMN + Sulfite + H2O + Formaldehyde (R10206, EC 1.14.14.34, 1.14.14.5). Catalysed by FMN reductase: msuE (BS636_04500).
  3,24-Dioxocholest-4-en-26-oyl-CoA <=> 3-Oxochol-4-en-24-oyl-CoA. 3,24-Dioxocholest-4-en-26-oyl-CoA + CoA <=> 3-Oxochol-4-en-24-oyl-CoA + Propanoyl-CoA (R13467, EC 2.3.1.16). Catalysed by acetyl-CoA acyltransferase: BS636_04230.
  3,22-Dioxochol-4-en-24-oyl-CoA <=> 3-Oxopregnene-20-carboxyl-CoA. 3,22-Dioxochol-4-en-24-oyl-CoA + CoA <=> 3-Oxopregnene-20-carboxyl-CoA + Acetyl-CoA (R13471, EC 2.3.1.16). Catalysed by acetyl-CoA acyltransferase: BS636_04230.
  3-[(3aS,4S,5R,7aS)-5-Hydroxy-7a-methyl-1-oxooctahydro-1H-inden-4-yl]-3-oxopropanoyl-CoA <=> (3aS,4S,5R,7aS)-5-Hydroxy-7a-methyl-1-oxooctahydro-1H-indene-4-carboxyl-CoA + Acetyl-CoA. 3-[(3aS,4S,5R,7aS)-5-Hydroxy-7a-methyl-1-oxooctahydro-1H-inden-4-yl]-3-oxopropanoyl-CoA + CoA <=> (3aS,4S,5R,7aS)-5-Hydroxy-7a-methyl-1-oxooctahydro-1H-indene-4-carboxyl-CoA + Acetyl-CoA (R13479, EC 2.3.1.16). Catalysed by acetyl-CoA acyltransferase: BS636_04230.
  9-Carboxy-6-methyl-3,7-dioxononanoyl-CoA <=> 7-Carboxy-4-methyl-5-oxoheptanoyl-CoA. 9-Carboxy-6-methyl-3,7-dioxononanoyl-CoA + CoA <=> 7-Carboxy-4-methyl-5-oxoheptanoyl-CoA + Acetyl-CoA (R13483, EC 2.3.1.16). Catalysed by acetyl-CoA acyltransferase: BS636_04230.

Other genes on the map:
  fdx (BS636_13950): ferredoxin, 2Fe-2S [K04755]
  sfnG (BS636_04505): dimethylsulfone monooxygenase [K17228; EC 1.14.14.35]

Modules complete in this genome:
  Pentose phosphate pathway, non-oxidative phase, fructose-6P => ribose-5P (M00007)
  Trans-cinnamate degradation, trans-cinnamate => acetyl-CoA (M00545)
  Catechol ortho-cleavage, catechol => 3-oxoadipate (M00568)
  Methylcitrate cycle (M00982)
